Organism: Saccharomyces cerevisiae
Category: Metabolite Pathway / Metabolic

Description
The biosynthesis of cardiolipin (CL) begins in the endoplasmic reticulum. Glycerone phosphate interacts with an NADPH resulting in the release of NADP and glycerol 3-phosphate. Glycerol 3-phosphate reacts with glycerol-3-phosphate O-acyltransferase resulting in the release of 1-acyl-sn-glycerol 3-phosphate (lysophosphatidic acid or LysoPA). The resulting compound reacts with an acyl-CoA via lysophosphatidate acyltransferase, resulting in the release of a phosphatidic acid (PA or 1,2-diacyl-sn-glycerol 3-phosphate). Phosphatidic acid is transported to the mitochondrial outer membrane. Once in, it gets transported into the mitochondrial inner membrane. The phosphatidic acid reacts with cytidine triphosphate through a phosphatidate cytidyltransferase resulting in the release of a CDP-diacylglycerol (CDP-DG). The resulting compound reacts with a glycerol 3-phosphate through a CDP-diacylglycerol-glycerol-3-phosphate 3-phosphatidyltransferase resulting in the release of cytidine monophosphate and phosphatidylglycerophosphate (PGP). PGP reacts with phosphatidylglycerophosphatase GEP4 resulting in the release of phosphatidylglycerol (PG). PG reacts with a CDP-DG through a cardiolipin synthase resulting in the release of CL and cytidine monophosphate. Cardiolipin remodelling begins with the removal of an acyl chain to form 1-monolysocardiolipin (1-MLCL) via the lipase Cld1p. This is followed by the enzyme Taz1p transferring an acyl chain from a phospholipid (e.g. phosphatidylcholine) to reform cardiolipin.

Reactions and transport
1. Hydrogen Ion + Glycerone phosphate + NADPH => NADP + Glycerol 3-phosphate
2. (2E)-Hexadecenoyl-CoA + Glycerol 3-phosphate => Coenzyme A + 1-palmitoylglycerol 3-phosphate; enzyme: Glycerol-3-phosphate O-acyltransferase (GPT2, SCT1)
3. Palmityl-CoA + 1-palmitoylglycerol 3-phosphate => Coenzyme A + PA(10:0/16:0); enzyme: oleoyl-CoA: lysophosphatidate acyltransferase (LOA1, ALE1, TGL4, SLC1, TGL5)
4. Transport: PA(10:0/16:0) [Mitochondrial Outer Membrane] => PA(10:0/16:0) [Inner Membrane]; transporter: Ups1/Mdm35p heterodimer (UPS1, MDM35)
5. Transport: PA(10:0/16:0) [Endoplasmic Reticulum] => PA(10:0/16:0) [Mitochondrial Outer Membrane]; transporter: ERMES COMPLEX (MMM1, MDM12, MDM10, MDM34)
6. PA(10:0/16:0) + Cytidine triphosphate + Hydrogen Ion => CDP-DG(10:0/16:0) + Pyrophosphate; enzyme: Phosphatidate cytidylyltransferase (CDS1, TAM41); EC 2.7.7.41
7. CDP-DG(10:0/16:0) + Glycerol 3-phosphate => Cytidine monophosphate + PGP(16:0/16:0) + Hydrogen Ion; enzyme: CDP-diacylglycerol--glycerol-3-phosphate 3-phosphatidyltransferase (PGS1); EC 2.7.8.5
8. Water + PGP(16:0/16:0) => PG(16:0/16:0) + Phosphate; enzyme: Phosphatidylglycerophosphatase GEP4, mitochondrial (GEP4); EC 3.1.3.27
9. PG(16:0/16:0) + CDP-DG(16:1(9Z)/26:1(9Z)) => Cytidine monophosphate + Hydrogen Ion + CL(10:0/16:0/16:1(9Z)/26:1(9Z)); enzyme: Cardiolipin synthase (CMP-forming) (CRD1); EC 2.7.8.41
10. CL(10:0/16:0/16:1(9Z)/26:1(9Z)) => CL(10:0/16:0/16:1(9Z)/26:1(9Z)) (the change is not specified)
11. CL(10:0/16:0/16:1(9Z)/26:1(9Z)) => 1-MLCL(0:0/10:0/16:0/16:1(9Z)); enzyme: lipase Cldp1 (CENPK1137D_3078)
12. 1-MLCL(0:0/10:0/16:0/16:1(9Z)) => 2-MLCL(10:0/16:0/16:1(9Z)/0:0)
13. 2-MLCL(10:0/16:0/16:1(9Z)/0:0) => 2-MLCL(10:0/16:0/16:1(9Z)/0:0) (the change is not specified)
14. 2-MLCL(10:0/16:0/16:1(9Z)/0:0) => CL(10:0/16:0/16:1(9Z)/26:1(9Z)); enzyme: transacylase Taz1p (CENPK1137D_1833)

Proteins
Glycerol-3-phosphate O-acyltransferase 2 (GPT2, P36148); Glycerol-3-phosphate O-acyltransferase 1 (SCT1, P32784); acyl-CoA:lyso-phospholipid acyltransferase (ALE1, Q08548); Probable 1-acyl-sn-glycerol-3-phosphate acyltransferase (SLC1, P33333); Lipase 4 (TGL4, P36165); Lysophosphatidic acid:oleoyl-CoA acyltransferase 1 (LOA1, Q06508); Lipase 5 (TGL5, Q12043); CDP-diacylglycerol--glycerol-3-phosphate 3-phosphatidyltransferase (PGS1, P25578); Phosphatidate cytidylyltransferase, mitochondrial (TAM41, P53230); Phosphatidylglycerophosphatase GEP4, mitochondrial (GEP4, P38812); Protein UPS1, mitochondrial (UPS1, Q05776); Mitochondrial distribution and morphology protein 34 (MDM34, P53083); Phosphatidate cytidylyltransferase (CDS1, P38221); Mitochondrial distribution and morphology protein 35 (MDM35, O60200); Maintenance of mitochondrial morphology protein 1 (MMM1, P41800); Mitochondrial distribution and morphology protein 10 (MDM10, P18409); Mitochondrial distribution and morphology protein 12 (MDM12, Q92328); Cardiolipin synthase (CMP-forming) (CRD1, Q07560); lipase Cldp1 (CENPK1137D_3078, N1P9W4); transacylase Taz1p (CENPK1137D_1833, N1NWI7)

Metabolites
(2E)-Hexadecenoyl-CoA; 1-MLCL(0:0/10:0/16:0/16:1(9Z)); 1-palmitoylglycerol 3-phosphate; 2-MLCL(10:0/16:0/16:1(9Z)/0:0); CDP-DG(10:0/16:0); CDP-DG(16:1(9Z)/26:1(9Z)); CL(10:0/16:0/16:1(9Z)/26:1(9Z)); Coenzyme A; Cytidine monophosphate; Cytidine triphosphate; Glycerol 3-phosphate; Glycerone phosphate; Hydrogen Ion; NADP; NADPH; PA(10:0/16:0); PG(16:0/16:0); PGP(16:0/16:0); Palmityl-CoA; Phosphate; Pyrophosphate; Water

References
PMID 8196651, PMID 7961476, PMID 15210723, PMID 7476212, PMID 8789261, PMID 9169874, PMID 11544256, PMID 8196765, PMID 24374639, PMID 7608137, PMID 1332308, PMID 8972579, PMID 8203164

Pathway: Cardiolipin Biosynthesis CL(10:0/16:0/16:1(9Z)/26:1(9Z)) (SMP0004418, PW005216)